Pyruvate metabolism in Bifidobacterium reuteri
Subsystem of 983706.0 (lanl/friendlyNets), a genome-scale metabolic model of Bifidobacterium reuteri. It holds 3 reactions and 3 genes.
The model file names no subsystems; reactions are grouped by the subsystem or pathway that their identifiers have in BiGG, VMH, KEGG or MetaCyc, so a group may be only a fragment of its pathway.

1. phosphate:oxaloacetate carboxy-lyase (adding phosphate;phosphoenolpyruvate-forming), EC 4.1.1.31
   Oxaloacetate + Phosphate + H+ <=> H2O + CO2 + Phosphoenolpyruvate  (cytosol)
   Genes: WP_150335332.1

2. Acetyl phosphate phosphohydrolase, EC 3.6.1.7
   H2O + Acetylphosphate => Phosphate + Acetate + H+  (cytosol)
   Genes: WP_044088750.1

3. Acetyl-CoA:formate C-acetyltransferase, EC 2.3.1.54
   Acetyl-CoA + Formate => CoA + Pyruvate  (cytosol)
   Genes: WP_150335434.1

Genes: WP_150335332.1, WP_044088750.1, WP_150335434.1